A KEGG organism pathway
Organism: Isosphaera pallida (Prokaryotes > Bacteria > Planctomycetota > Isosphaera) (part 6 of 6)
The steps and any description are KEGG's general ones. This genome's genes are matched to them by orthology.

## Further reactions
  Thymidine <=> dTMP. dTMP + H2O <=> Thymidine + Orthophosphate (R01569, EC 3.1.3.5). Catalysed by 5'/3'-nucleotidase: 5'-nucleotidase, Isop_3030.
  7,8-Diaminononanoate <=> 8-Amino-7-(carboxyamino)nonanoate. 7,8-Diaminononanoate + CO2 <=> 8-Amino-7-(carboxyamino)nonanoate (R12933, EC 6.3.3.3). Catalysed by dethiobiotin synthetase: Isop_0874.
  Biotin <=> Biotinyl-5'-AMP. ATP + Biotin <=> Diphosphate + Biotinyl-5'-AMP (R01074, EC 6.3.4.15). Catalysed by BirA family transcriptional regulator, biotin operon repressor / biotin---[acetyl-CoA-carboxylase] ligase: Isop_1669, Isop_2785.
  Biotinyl-5'-AMP <=> Holo-[carboxylase]. Biotinyl-5'-AMP + Apo-[carboxylase] <=> AMP + Holo-[carboxylase] (R05145, EC 6.3.4.15). Catalysed by BirA family transcriptional regulator, biotin operon repressor / biotin---[acetyl-CoA-carboxylase] ligase: Isop_1669, Isop_2785.
  alpha-Maltose 1-phosphate <=> Amylose. alpha-Maltose 1-phosphate + Amylose(n) <=> Orthophosphate + Amylose(n+2) (R09994, EC 2.4.99.16). Catalysed by starch synthase (maltosyl-transferring): Isop_1163.
  Starch <=> Dextrin. Starch <=> Dextrin + Maltose (R02112, EC 3.2.1.1). Catalysed by maltose alpha-D-glucosyltransferase / alpha-amylase: Isop_2050.
  Maltodextrin <=> Maltose. Maltodextrin + H2O <=> Maltose (R11262, EC 3.2.1.1). Catalysed by maltose alpha-D-glucosyltransferase / alpha-amylase: Isop_2050.
  Maltose <=> alpha,alpha-Trehalose (R01557, EC 5.4.99.16). Catalysed by maltose alpha-D-glucosyltransferase / alpha-amylase: Isop_2050.
  Maltose <=> D-Glucose. Amylose + n D-Glucose <=> n Maltose (R05196, EC 2.4.1.25). Catalysed by 4-alpha-glucanotransferase: Isop_1552.
  7,8-Dihydrobiopterin <=> Biopterin. 7,8-Dihydrobiopterin + NADP+ <=> Biopterin + NADPH + H+ (R12644, EC 1.5.1.33). Catalysed by pteridine reductase: Isop_0230.
  Tetrahydrobiopterin <=> Biopterin. Tetrahydrobiopterin + 2 NADP+ <=> Biopterin + 2 NADPH + 2 H+ (R01812, EC 1.5.1.33). Catalysed by pteridine reductase: Isop_0230.
  4a-Hydroxytetrahydrobiopterin <=> Dihydrobiopterin. 4a-Hydroxytetrahydrobiopterin <=> Dihydrobiopterin + H2O (R04734, EC 4.2.1.96). Catalysed by 4a-hydroxytetrahydrobiopterin dehydratase: Isop_1133.
  Tetrahydrobiopterin <=> 7,8-Dihydrobiopterin. Tetrahydrobiopterin + NADP+ <=> 7,8-Dihydrobiopterin + NADPH + H+ (R11765, EC 1.5.1.3, 1.5.1.33). Catalysed by dihydrofolate reductase: Isop_2583; pteridine reductase: Isop_0230.
  N-Acetylneuraminate <=> N-Acetyl-D-mannosamine. N-Acetylneuraminate <=> N-Acetyl-D-mannosamine + Pyruvate (R01811, EC 4.1.3.3). Catalysed by N-acetylneuraminate lyase: Isop_1578.
  3,4-Dihydroanhydrorhodovibrin <=> 3',4'-Dihydrorhodovibrin. 3,4-Dihydroanhydrorhodovibrin + H2O <=> 3',4'-Dihydrorhodovibrin (R07528, EC 4.2.1.131). Catalysed by carotenoid 1,2-hydratase: Isop_1565.
  Galactosylceramide <=> Sulfatide. Sulfatide + H2O <=> Galactosylceramide + Sulfate (R04856, EC 3.1.6.1, 3.1.6.8). Catalysed by arylsulfatase: Isop_0429; arylsulfatase A: Isop_0429, Isop_2009.
  Reduced FMN <=> Prenylated FMNH2. Dimethylallyl phosphate + Reduced FMN <=> Prenylated FMNH2 + Orthophosphate (R11225, EC 2.5.1.129). Catalysed by flavin prenyltransferase: Isop_1506.
  5,6,7,8-Tetrahydromethanopterin + Formaldehyde <=> 5,10-Methylenetetrahydromethanopterin. 5,6,7,8-Tetrahydromethanopterin + Formaldehyde <=> 5,10-Methylenetetrahydromethanopterin + H2O (R08058, EC 4.2.1.147). Catalysed by 5,6,7,8-tetrahydromethanopterin hydro-lyase: Isop_1013.
  Molybdoenzyme molybdenum cofactor <=> Guanylyl molybdenum cofactor. Molybdoenzyme molybdenum cofactor + GTP <=> Guanylyl molybdenum cofactor + Diphosphate (R11581, EC 2.7.7.77). Catalysed by molybdenum cofactor guanylyltransferase: Isop_2809.
  Molybdoenzyme molybdenum cofactor <=> Cytidylyl molybdenum cofactor. Molybdoenzyme molybdenum cofactor + CTP <=> Cytidylyl molybdenum cofactor + Diphosphate (R11582, EC 2.7.7.76). Catalysed by molybdenum cofactor cytidylyltransferase: Isop_1516.
  5-Oxoproline <=> L-Glutamate. ATP + 5-Oxoproline + 2 H2O <=> ADP + Orthophosphate + L-Glutamate (R00251, EC 3.5.2.9). Catalysed by 5-oxoprolinase (ATP-hydrolysing) subunit C: Isop_1222.
  Propanoate <=> Propanoyl-CoA. ATP + Propanoate + CoA <=> AMP + Diphosphate + Propanoyl-CoA (R00925, EC 6.2.1.1). Catalysed by acetyl-CoA synthetase: Isop_2641.
  Propanoate <=> Propanoyl phosphate. ATP + Propanoate <=> ADP + Propanoyl phosphate (R01353, EC 2.7.2.1). Catalysed by acetate kinase: Isop_1628.
  D-Tagatose 6-phosphate <=> D-Tagatose 1,6-bisphosphate. D-Tagatose 6-phosphate + ATP <=> D-Tagatose 1,6-bisphosphate + ADP (R03236, EC 2.7.1.11, 2.7.1.144). Catalysed by 6-phosphofructokinase 1: Isop_2970; tagatose 6-phosphate kinase: Isop_1019; ATP-dependent phosphofructokinase / diphosphate-dependent phosphofructokinase: Isop_1077, Isop_2595, Isop_3208, Isop_3233.
  D-Tagatose 1,6-bisphosphate <=> D-Glyceraldehyde 3-phosphate. D-Tagatose 1,6-bisphosphate <=> Glycerone phosphate + D-Glyceraldehyde 3-phosphate (R01069, EC 4.1.2.40). Catalysed by tagatose 1,6-diphosphate aldolase: Isop_0943.
  D-Tagatose 6-phosphate <=> D-Tagatose 1,6-bisphosphate. CTP + D-Tagatose 6-phosphate <=> CDP + D-Tagatose 1,6-bisphosphate (R03237, EC 2.7.1.11). Catalysed by 6-phosphofructokinase 1: Isop_2970.
  D-Tagatose 6-phosphate <=> D-Tagatose 1,6-bisphosphate. UTP + D-Tagatose 6-phosphate <=> UDP + D-Tagatose 1,6-bisphosphate (R03238, EC 2.7.1.11). Catalysed by 6-phosphofructokinase 1: Isop_2970.
  D-Tagatose 6-phosphate <=> D-Tagatose 1,6-bisphosphate. ITP + D-Tagatose 6-phosphate <=> IDP + D-Tagatose 1,6-bisphosphate (R03239, EC 2.7.1.11). Catalysed by 6-phosphofructokinase 1: Isop_2970.
  myo-Inositol 4-phosphate <=> myo-Inositol. myo-Inositol 4-phosphate + H2O <=> myo-Inositol + Orthophosphate (R01186, EC 3.1.3.25). Catalysed by myo-inositol-1(or 4)-monophosphatase: Isop_0533.
  Agmatine <=> N-Carbamoylputrescine. Agmatine + H2O <=> N-Carbamoylputrescine + Ammonia (R01416, EC 3.5.3.12). Catalysed by agmatine deiminase: Isop_0573.
  N-Carbamoylputrescine <=> Putrescine. N-Carbamoylputrescine + H2O <=> Putrescine + CO2 + Ammonia (R01152, EC 3.5.1.53). Catalysed by N-carbamoylputrescine amidase: Isop_0572.
  4-Aminobutyraldehyde <=> 4-Aminobutanoate. 4-Aminobutyraldehyde + NADP+ + H2O <=> 4-Aminobutanoate + NADPH + H+ (R01986, EC 1.2.1.3). Catalysed by aldehyde dehydrogenase (NAD+): Isop_1288.
  4-Aminobutyraldehyde <=> 4-Aminobutanoate. 4-Aminobutyraldehyde + NAD+ + H2O <=> 4-Aminobutanoate + NADH + H+ (R02549, EC 1.2.1.3). Catalysed by aldehyde dehydrogenase (NAD+): Isop_1288.
  3,4-Dihydroxymandelaldehyde <=> 3,4-Dihydroxyphenylethyleneglycol. 3,4-Dihydroxyphenylethyleneglycol + NAD+ <=> 3,4-Dihydroxymandelaldehyde + NADH + H+ (R04880, EC 1.1.1.1). Catalysed by alcohol dehydrogenase, propanol-preferring: Isop_0422.
  Creatinine <=> Creatine. Creatinine + H2O <=> Creatine (R01884, EC 3.5.2.10). Catalysed by creatinine amidohydrolase: Isop_0661.
  L-Glutamate 5-semialdehyde <=> L-Glutamate. L-Glutamate 5-semialdehyde + NAD+ + H2O <=> L-Glutamate + NADH + H+ (R00245, EC 1.2.1.88). Catalysed by RHH-type transcriptional regulator, proline utilization regulon repressor / proline dehydrogenase / delta 1-pyrroline-5-carboxylate dehydrogenase: Isop_0123.
  3'-Phosphoadenylyl sulfate <=> Adenylyl sulfate. 3'-Phosphoadenylyl sulfate + H2O <=> Adenylyl sulfate + Orthophosphate (R00508, EC 3.1.3.7). Catalysed by bifunctional oligoribonuclease and PAP phosphatase NrnA: Isop_3051.
  Parapyruvate <=> Pyruvate. Parapyruvate <=> 2 Pyruvate (R00008, EC 4.1.3.17). Catalysed by 4-hydroxy-4-methyl-2-oxoglutarate aldolase: Isop_2964.
  sn-Glycerol 3-phosphate <=> Glycerone phosphate. sn-Glycerol 3-phosphate + NAD+ <=> Glycerone phosphate + NADH + H+ (R00842, EC 1.1.1.94). Catalysed by glycerol-3-phosphate dehydrogenase (NAD(P)+): Isop_0834.
  sn-Glycerol 3-phosphate <=> Glycerone phosphate. sn-Glycerol 3-phosphate + NADP+ <=> Glycerone phosphate + NADPH + H+ (R00844, EC 1.1.1.94). Catalysed by glycerol-3-phosphate dehydrogenase (NAD(P)+): Isop_0834.
  sn-Glycerol 3-phosphate <=> Glycerol. ATP + Glycerol <=> ADP + sn-Glycerol 3-phosphate (R00847, EC 2.7.1.30). Catalysed by glycerol kinase: Isop_2476.
  sn-Glycerol 3-phosphate <=> 1-Acyl-sn-glycerol 3-phosphate. Acyl phosphate + sn-Glycerol 3-phosphate <=> 1-Acyl-sn-glycerol 3-phosphate + Orthophosphate (R12241, EC 2.3.1.275). Catalysed by acyl phosphate:glycerol-3-phosphate acyltransferase: Isop_0823.
  N-Acetyl-D-glucosamine 6-phosphate <=> D-Glucosamine 6-phosphate. N-Acetyl-D-glucosamine 6-phosphate + H2O <=> D-Glucosamine 6-phosphate + Acetate (R02059, EC 3.5.1.25). Catalysed by N-acetylglucosamine-6-phosphate deacetylase: Isop_2759.
  N-Acetyl-D-glucosamine 6-phosphate <=> N-Acetylmuramic acid 6-phosphate. (R)-Lactate + N-Acetyl-D-glucosamine 6-phosphate <=> N-Acetylmuramic acid 6-phosphate + H2O (R08555, EC 4.2.1.126). Catalysed by N-acetylmuramic acid 6-phosphate etherase: Isop_2752.
  4-Deoxy-L-threo-hex-4-enopyranuronate <=> 5-Dehydro-4-deoxy-D-glucuronate (R13196, EC 4.2.99.25). Catalysed by unsaturated pyranuronate lyase: Isop_1046.
  D-Glucose 6-phosphate <=> D-Glucose. ATP + D-Glucose <=> ADP + D-Glucose 6-phosphate (R00299, EC 2.7.1.2). Catalysed by glucokinase: Isop_0741, Isop_0829, Isop_2979.
  D-Glucose 6-phosphate <=> D-Fructose 6-phosphate (R00771, EC 5.3.1.9). Catalysed by glucose-6-phosphate isomerase: Isop_2615.
  D-Ornithine <=> 5-Amino-2-oxopentanoic acid. D-Ornithine + 2-Oxo acid <=> 5-Amino-2-oxopentanoic acid + D-Amino acid (R02459, EC 2.6.1.21). Catalysed by D-alanine transaminase: Isop_0458.
  Lactosylceramide <=> Lactosylceramide sulfate. Lactosylceramide sulfate + H2O <=> Lactosylceramide + Sulfate (R12961, EC 3.1.6.8). Catalysed by arylsulfatase A: Isop_0429, Isop_2009.
  Glutathione <=> Cys-Gly. Glutathione + H2O <=> Cys-Gly + L-Glutamate (R00494, EC 3.4.19.13). Catalysed by gamma-glutamyltranspeptidase / glutathione hydrolase: Isop_0306, Isop_2261.
  Cys-Gly <=> Glycine + L-Cysteine. Cys-Gly + H2O <=> L-Cysteine + Glycine (R00899, EC 3.4.11.1, 3.4.11.2). Catalysed by leucyl aminopeptidase: Isop_2746; aminopeptidase N: Isop_1379.
  Glutathione <=> (5-L-Glutamyl)-L-amino acid. Glutathione + L-Amino acid <=> Cys-Gly + (5-L-Glutamyl)-L-amino acid (R01262, EC 2.3.2.2). Catalysed by gamma-glutamyltranspeptidase / glutathione hydrolase: Isop_0306, Isop_2261.
  Glutathione <=> R-S-Glutathione. RX + Glutathione <=> Halide + R-S-Glutathione (R03522, EC 2.5.1.18). Catalysed by glutathione S-transferase: Isop_1001.
  R-S-Glutathione <=> R-S-Cysteinylglycine. R-S-Glutathione + H2O <=> R-S-Cysteinylglycine + L-Glutamate (R03916, EC 2.3.2.2). Catalysed by gamma-glutamyltranspeptidase / glutathione hydrolase: Isop_0306, Isop_2261.
  R-S-Cysteinylglycine <=> S-Substituted L-cysteine. R-S-Cysteinylglycine + H2O <=> S-Substituted L-cysteine + Glycine (R04951, EC 3.4.11.1, 3.4.11.2). Catalysed by leucyl aminopeptidase: Isop_2746; aminopeptidase N: Isop_1379.
  Glutathione disulfide <=> Glutathione. Hydrogen peroxide + 2 Glutathione <=> Glutathione disulfide + 2 H2O (R00274, EC 1.11.1.9). Catalysed by glutathione peroxidase: Isop_2902.
  L-Fuculose 1-phosphate <=> Glycerone phosphate. L-Fuculose 1-phosphate <=> Glycerone phosphate + (S)-Lactaldehyde (R02262, EC 4.1.2.17). Catalysed by L-fuculose-phosphate aldolase: Isop_1633.
  4-Carboxy-4-hydroxy-2-oxoadipate <=> Oxaloacetate. 4-Carboxy-4-hydroxy-2-oxoadipate <=> Oxaloacetate + Pyruvate (R00350, EC 4.1.3.17). Catalysed by 4-hydroxy-4-methyl-2-oxoglutarate aldolase: Isop_2964.
  4-Hydroxy-2-oxoglutarate <=> Glyoxylate. 4-Hydroxy-2-oxoglutarate <=> Pyruvate + Glyoxylate (R00470, EC 4.1.3.42). Catalysed by 2-dehydro-3-deoxyphosphogluconate aldolase / (4S)-4-hydroxy-2-oxoglutarate aldolase: Isop_3401.
  L-Asparagine <=> L-Aspartate. ATP + L-Aspartate + L-Glutamine + H2O <=> AMP + Diphosphate + L-Asparagine + L-Glutamate (R00578, EC 6.3.5.4). Catalysed by asparagine synthase (glutamine-hydrolysing): Isop_0508, Isop_0996, Isop_2316.
  ITP <=> IMP. ITP + H2O <=> IMP + Diphosphate (R00720, EC 3.6.1.66). Catalysed by XTP/dITP diphosphohydrolase: Isop_3422.
  ITP <=> IDP. ATP + IDP <=> ADP + ITP (R00722, EC 2.7.4.6). Catalysed by nucleoside-diphosphate kinase: Isop_1641.
  Ethanol <=> Acetaldehyde. Ethanol + NAD+ <=> Acetaldehyde + NADH + H+ (R00754, EC 1.1.1.1). Catalysed by alcohol dehydrogenase, propanol-preferring: Isop_0422.
  P1,P4-Bis(5'-uridyl) tetraphosphate <=> UTP. P1,P4-Bis(5'-uridyl) tetraphosphate + H2O <=> UTP + UMP (R00969, EC 3.6.1.17). Catalysed by bis(5'-nucleosidyl)-tetraphosphatase: Isop_0905.
  Dolichyl phosphate D-mannose <=> GDP-mannose + Dolichyl phosphate. GDP-mannose + Dolichyl phosphate <=> GDP + Dolichyl phosphate D-mannose (R01009, EC 2.4.1.83). Catalysed by dolichol-phosphate mannosyltransferase: Isop_0025, Isop_2484.
  ADP-ribose <=> D-Ribose 5-phosphate. ADP-ribose + H2O <=> AMP + D-Ribose 5-phosphate (R01054, EC 3.6.1.13, 3.6.1.-). Catalysed by ADP-ribose diphosphatase: Isop_1682, Isop_2671.
  P1,P4-Bis(5'-guanosyl) tetraphosphate <=> GTP. P1,P4-Bis(5'-guanosyl) tetraphosphate + H2O <=> GTP + GMP (R01232, EC 3.6.1.17). Catalysed by bis(5'-nucleosidyl)-tetraphosphatase: Isop_0905.
  Acyl-[acyl-carrier protein] <=> trans-2,3-Dehydroacyl-[acyl-carrier protein]. Acyl-[acyl-carrier protein] + NADP+ <=> trans-2,3-Dehydroacyl-[acyl-carrier protein] + NADPH + H+ (R01404, EC 1.3.1.10). Catalysed by enoyl-[acyl-carrier protein] reductase I: Isop_2372.
  D-Xylose <=> D-Xylonolactone. D-Xylose + NAD+ <=> D-Xylonolactone + NADH + H+ (R01429, EC 1.1.1.121, 1.1.1.175). Catalysed by D-xylose 1-dehydrogenase (NADP+, D-xylono-1,5-lactone-forming): Isop_1854.
  D-Xylonate <=> 2-Dehydro-3-deoxy-D-xylonate. D-Xylonate <=> 2-Dehydro-3-deoxy-D-xylonate + H2O (R02429, EC 4.2.1.82). Catalysed by xylonate dehydratase: Isop_3339.
  2-Dehydro-3-deoxy-D-xylonate <=> 2,5-Dioxopentanoate. 2-Dehydro-3-deoxy-D-xylonate <=> 2,5-Dioxopentanoate + H2O (R09186, EC 4.2.1.141). Catalysed by 2-dehydro-3-deoxy-D-arabinonate dehydratase: Isop_2260.
  D-Xylose <=> D-Xylonolactone. D-Xylose + NADP+ <=> D-Xylonolactone + NADPH + H+ (R01430, EC 1.1.1.179). Catalysed by D-xylose 1-dehydrogenase (NADP+, D-xylono-1,5-lactone-forming): Isop_1854.
  D-Xylose <=> D-Xylulose (R01432, EC 5.3.1.5). Catalysed by xylose isomerase: Isop_1510.
  Cob(I)alamin <=> Cobamide coenzyme. ATP + Cob(I)alamin <=> Triphosphate + Cobamide coenzyme (R01492, EC 2.5.1.17). Catalysed by cob(I)alamin adenosyltransferase: Isop_0231.
  Deoxycytidine <=> dCMP. dCMP + H2O <=> Deoxycytidine + Orthophosphate (R01664, EC 3.1.3.5). Catalysed by 5'/3'-nucleotidase: 5'-nucleotidase, Isop_3030.
  Pyridoxal <=> Pyridoxamine. Pyridoxamine + H2O + Oxygen <=> Pyridoxal + Ammonia + Hydrogen peroxide (R01710, EC 1.4.3.5). Catalysed by pyridoxamine 5'-phosphate oxidase: Isop_0296, Isop_3253.
  Pyridoxal <=> Pyridoxine. Pyridoxine + Oxygen <=> Pyridoxal + Hydrogen peroxide (R01711, EC 1.4.3.5). Catalysed by pyridoxamine 5'-phosphate oxidase: Isop_0296, Isop_3253.
  (R)-S-Lactoylglutathione <=> (R)-Lactate. (R)-S-Lactoylglutathione + H2O <=> Glutathione + (R)-Lactate (R01736, EC 3.1.2.6). Catalysed by hydroxyacylglutathione hydrolase: Isop_2802, Isop_3580.
  Imidazole-4-acetaldehyde <=> Imidazole-4-acetate. Imidazole-4-acetaldehyde + NAD+ + H2O <=> Imidazole-4-acetate + NADH + H+ (R04065, EC 1.2.1.3). Catalysed by aldehyde dehydrogenase (NAD+): Isop_1288.
  Nicotinamide-beta-riboside <=> Nicotinamide. Nicotinamide-beta-riboside + Orthophosphate <=> Nicotinamide + alpha-D-Ribose 1-phosphate (R02294, EC 2.4.2.1). Catalysed by purine-nucleoside phosphorylase: Isop_0275, Isop_1489.
  Nicotinamide-beta-riboside <=> Nicotinamide D-ribonucleotide. Nicotinamide D-ribonucleotide + H2O <=> Nicotinamide-beta-riboside + Orthophosphate (R02323, EC 3.1.3.5). Catalysed by 5'/3'-nucleotidase: 5'-nucleotidase, Isop_3030.
  Nicotinamide D-ribonucleotide <=> NAD+. ATP + Nicotinamide D-ribonucleotide <=> Diphosphate + NAD+ (R00137, EC 2.7.7.18). Catalysed by nicotinate-nucleotide adenylyltransferase: Isop_2696.
  L-Rhamnulose <=> L-Rhamnulose 1-phosphate. ATP + L-Rhamnulose <=> ADP + L-Rhamnulose 1-phosphate (R03014, EC 2.7.1.5). Catalysed by rhamnulokinase: Isop_3440.
  Deoxycytidine <=> Deoxyuridine. Deoxycytidine + H2O <=> Deoxyuridine + Ammonia (R02485, EC 3.5.4.5). Catalysed by cytidine deaminase: Isop_1044.
  Deoxyuridine <=> dUMP. dUMP + H2O <=> Deoxyuridine + Orthophosphate (R02102, EC 3.1.3.5). Catalysed by 5'/3'-nucleotidase: 5'-nucleotidase, Isop_3030.
  Deoxyuridine <=> Uracil. Deoxyuridine + Orthophosphate <=> Uracil + 2-Deoxy-D-ribose 1-phosphate (R02484, EC 2.4.2.2, 2.4.2.1). Catalysed by pyrimidine-nucleoside phosphorylase: Isop_2999; purine-nucleoside phosphorylase: Isop_0275, Isop_1489.
  (R)-S-Lactoylglutathione <=> Methylglyoxal. (R)-S-Lactoylglutathione <=> Glutathione + Methylglyoxal (R02530, EC 4.4.1.5). Catalysed by lactoylglutathione lyase: Isop_2019.
  beta-D-Fructose 6-phosphate <=> alpha-D-Glucose 6-phosphate. alpha-D-Glucose 6-phosphate <=> beta-D-Fructose 6-phosphate (R02740, EC 5.3.1.9). Catalysed by glucose-6-phosphate isomerase: Isop_2615.
  2-Deoxy-D-ribose 5-phosphate <=> D-Glyceraldehyde 3-phosphate. 2-Deoxy-D-ribose 5-phosphate <=> D-Glyceraldehyde 3-phosphate + Acetaldehyde (R01066, EC 4.1.2.4). Catalysed by deoxyribose-phosphate aldolase: Isop_0756.
  3-Oxoacyl-[acyl-carrier protein] <=> (3R)-3-Hydroxyacyl-[acyl-carrier protein]. (3R)-3-Hydroxyacyl-[acyl-carrier protein] + NADP+ <=> 3-Oxoacyl-[acyl-carrier protein] + NADPH + H+ (R02767, EC 1.1.1.100). Catalysed by 3-oxoacyl-[acyl-carrier protein] reductase: Isop_0451, Isop_3360.
  (3R)-3-Hydroxyacyl-[acyl-carrier protein] <=> trans-2,3-Dehydroacyl-[acyl-carrier protein]. (3R)-3-Hydroxyacyl-[acyl-carrier protein] <=> trans-2,3-Dehydroacyl-[acyl-carrier protein] + H2O (R10208, EC 4.2.1.59). Catalysed by 3-hydroxyacyl-[acyl-carrier-protein] dehydratase: Isop_0519, Isop_0521, Isop_0858; UDP-3-O-[3-hydroxymyristoyl] N-acetylglucosamine deacetylase / 3-hydroxyacyl-[acyl-carrier-protein] dehydratase: Isop_0750.
  P1,P4-Bis(5'-xanthosyl) tetraphosphate <=> XTP. P1,P4-Bis(5'-xanthosyl) tetraphosphate + H2O <=> XTP + Xanthosine 5'-phosphate (R02805, EC 3.6.1.17). Catalysed by bis(5'-nucleosidyl)-tetraphosphatase: Isop_0905.
  XTP <=> Xanthosine 5'-phosphate. XTP + H2O <=> Xanthosine 5'-phosphate + Diphosphate (R02720, EC 3.6.1.66). Catalysed by XTP/dITP diphosphohydrolase: Isop_3422.
  Pantetheine <=> Pantetheine 4'-phosphate. ATP + Pantetheine <=> ADP + Pantetheine 4'-phosphate (R02971, EC 2.7.1.33). Catalysed by type III pantothenate kinase: Isop_1689.
  Leukotriene B4 <=> Leukotriene A4. Leukotriene A4 + H2O <=> Leukotriene B4 (R03057, EC 3.3.2.6). Catalysed by leukotriene-A4 hydrolase: Isop_0484.
  3-Mercaptolactate <=> Mercaptopyruvate. 3-Mercaptolactate + NAD+ <=> Mercaptopyruvate + NADH + H+ (R03104, EC 1.1.1.27). Catalysed by L-lactate dehydrogenase: Isop_1634.
  4-Trimethylammoniobutanal <=> 4-Trimethylammoniobutanoate. 4-Trimethylammoniobutanal + NAD+ + H2O <=> 4-Trimethylammoniobutanoate + NADH + H+ (R03283, EC 1.2.1.3). Catalysed by aldehyde dehydrogenase (NAD+): Isop_1288.
  3-Carboxy-cis,cis-muconate <=> 3,4-Dihydroxybenzoate. 3,4-Dihydroxybenzoate + Oxygen <=> 3-Carboxy-cis,cis-muconate (R01631, EC 1.13.11.3). Catalysed by protocatechuate 3,4-dioxygenase, beta subunit: Isop_2533.
  2',3'-Cyclic AMP <=> 3'-AMP. 2',3'-Cyclic AMP + H2O <=> 3'-AMP (R03537, EC 3.1.4.16). Catalysed by 2',3'-cyclic-nucleotide 2'-phosphodiesterase: Isop_2494.
  3'-AMP <=> Adenosine. 3'-AMP + H2O <=> Adenosine + Orthophosphate (R01562, EC 3.1.3.6). Catalysed by 5'/3'-nucleotidase: 5'-nucleotidase, Isop_3030.
  2',3'-Cyclic UMP <=> 3'-UMP. 2',3'-Cyclic UMP + H2O <=> 3'-UMP (R03538, EC 3.1.4.16). Catalysed by 2',3'-cyclic-nucleotide 2'-phosphodiesterase: Isop_2494.
  3'-UMP <=> Uridine. 3'-UMP + H2O <=> Uridine + Orthophosphate (R01877, EC 3.1.3.6). Catalysed by 5'/3'-nucleotidase: 5'-nucleotidase, Isop_3030.
  Carbamate <=> Carbamoyl phosphate. ATP + Carbamate <=> ADP + Carbamoyl phosphate (R01395, EC 6.3.5.5). Catalysed by carbamoyl-phosphate synthase large subunit: Isop_0006; carbamoyl-phosphate synthase small subunit: Isop_3353.
  L-Selenocysteine <=> L-Alanine + Hydrogen selenide. L-Selenocysteine + Reduced acceptor <=> Hydrogen selenide + L-Alanine + Acceptor (R03599, EC 4.4.1.16). Catalysed by cysteine desulfurase / selenocysteine lyase: Isop_1968.
  Hydrogen selenide <=> Selenophosphoric acid. ATP + Hydrogen selenide + H2O <=> AMP + Selenophosphoric acid + Orthophosphate (R03595, EC 2.7.9.3). Catalysed by selenide, water dikinase: Isop_2923.
  Selenophosphoric acid <=> L-Selenocysteinyl-tRNA(Sec). L-Seryl-tRNA(Sec) + Selenophosphoric acid <=> L-Selenocysteinyl-tRNA(Sec) + Orthophosphate (R08219, EC 2.9.1.1). Catalysed by L-seryl-tRNA(Ser) seleniumtransferase: Isop_1240.
  Glutaminyl-tRNA <=> L-Glutamyl-tRNA(Gln). Glutaminyl-tRNA + L-Glutamate + Orthophosphate + ADP <=> L-Glutamyl-tRNA(Gln) + L-Glutamine + ATP + H2O (R03905, EC 6.3.5.7). Catalysed by aspartyl-tRNA(Asn)/glutamyl-tRNA(Gln) amidotransferase subunit A: Isop_2925; aspartyl-tRNA(Asn)/glutamyl-tRNA(Gln) amidotransferase subunit B: Isop_2926; aspartyl-tRNA(Asn)/glutamyl-tRNA(Gln) amidotransferase subunit C: Isop_2924.
  2',3'-Cyclic CMP <=> 3'-CMP. 2',3'-Cyclic CMP + H2O <=> 3'-CMP (R03929, EC 3.1.4.16). Catalysed by 2',3'-cyclic-nucleotide 2'-phosphodiesterase: Isop_2494.
  3'-CMP <=> Cytidine. 3'-CMP + H2O <=> Cytidine + Orthophosphate (R02370, EC 3.1.3.6). Catalysed by 5'/3'-nucleotidase: 5'-nucleotidase, Isop_3030.
  2-Aminoethylphosphonate <=> Phosphonoacetaldehyde. 2-Aminoethylphosphonate + Pyruvate <=> Phosphonoacetaldehyde + L-Alanine (R04152, EC 2.6.1.37). Catalysed by 2-aminoethylphosphonate-pyruvate transaminase: Isop_0932.
  Phenylpropanoate <=> cis-3-(Carboxy-ethyl)-3,5-cyclo-hexadiene-1,2-diol. Phenylpropanoate + Oxygen + NADH + H+ <=> cis-3-(Carboxy-ethyl)-3,5-cyclo-hexadiene-1,2-diol + NAD+ (R06782, EC 1.14.12.19). Catalysed by 3-phenylpropionate/trans-cinnamate dioxygenase ferredoxin component: Isop_3231.
  5-Hydroxyindoleacetaldehyde <=> 5-Hydroxyindoleacetate. 5-Hydroxyindoleacetaldehyde + NAD+ + H2O <=> 5-Hydroxyindoleacetate + H+ + NADH (R04903, EC 1.2.1.3). Catalysed by aldehyde dehydrogenase (NAD+): Isop_1288.
  Selenohomocysteine <=> L-Selenomethionine. Selenohomocysteine + 5-Methyltetrahydropteroyltri-L-glutamate <=> L-Selenomethionine + Tetrahydropteroyltri-L-glutamate (R09365, EC 2.1.1.13, 2.1.1.14). Catalysed by 5-methyltetrahydrofolate--homocysteine methyltransferase: Isop_0668; 5-methyltetrahydropteroyltriglutamate--homocysteine methyltransferase: Isop_0351.
  L-Selenomethionine <=> Methaneselenol. L-Selenomethionine + H2O <=> Methaneselenol + Ammonia + 2-Oxobutanoate (R04770, EC 4.4.1.11). Catalysed by methionine-gamma-lyase: Isop_0581.
  L-Selenomethionine <=> Selenomethionyl-tRNA(Met). ATP + L-Selenomethionine + tRNA(Met) <=> AMP + Diphosphate + Selenomethionyl-tRNA(Met) (R04773, EC 6.1.1.10). Catalysed by methionyl-tRNA synthetase: Isop_2706.
  2',3'-Cyclic GMP <=> Guanosine 3'-phosphate. 2',3'-Cyclic GMP + H2O <=> Guanosine 3'-phosphate (R05135, EC 3.1.4.16). Catalysed by 2',3'-cyclic-nucleotide 2'-phosphodiesterase: Isop_2494.
  Guanosine 3'-phosphate <=> Guanosine. Guanosine 3'-phosphate + H2O <=> Guanosine + Orthophosphate (R02148, EC 3.1.3.6). Catalysed by 5'/3'-nucleotidase: 5'-nucleotidase, Isop_3030.
  trans-3-Chloroacrylic acid <=> trans-3-Chloroallyl aldehyde. trans-3-Chloroallyl aldehyde + H2O <=> trans-3-Chloroacrylic acid + 2 H+ (R05237, EC 1.2.1.3). Catalysed by aldehyde dehydrogenase (NAD+): Isop_1288.
  trans-3-Chloroallyl aldehyde <=> trans-3-Chloro-2-propene-1-ol. trans-3-Chloro-2-propene-1-ol + NAD+ <=> trans-3-Chloroallyl aldehyde + NADH + H+ (R05233, EC 1.1.1.1). Catalysed by alcohol dehydrogenase, propanol-preferring: Isop_0422.
  cis-3-Chloroacrylic acid <=> cis-3-Chloroallyl aldehyde. cis-3-Chloroallyl aldehyde + H2O <=> cis-3-Chloroacrylic acid + 2 H+ (R05238, EC 1.2.1.3). Catalysed by aldehyde dehydrogenase (NAD+): Isop_1288.
  cis-3-Chloroallyl aldehyde <=> cis-3-Chloro-2-propene-1-ol. cis-3-Chloro-2-propene-1-ol + NAD+ <=> cis-3-Chloroallyl aldehyde + NADH + H+ (R05234, EC 1.1.1.1). Catalysed by alcohol dehydrogenase, propanol-preferring: Isop_0422.
  Chloroacetic acid <=> Chloroacetaldehyde. Chloroacetaldehyde + NAD+ + H2O <=> Chloroacetic acid + NADH + H+ (R05286, EC 1.2.1.3). Catalysed by aldehyde dehydrogenase (NAD+): Isop_1288.
  cis-2-Chloro-4-carboxymethylenebut-2-en-1,4-olide <=> 2-Chloromaleylacetate. cis-2-Chloro-4-carboxymethylenebut-2-en-1,4-olide + H2O <=> 2-Chloromaleylacetate (R05511, EC 3.1.1.45). Catalysed by carboxymethylenebutenolidase: Isop_1166.
  L-Allothreonine <=> Glycine. L-Allothreonine <=> Glycine + Acetaldehyde (R06171, EC 4.1.2.48). Catalysed by threonine aldolase: Isop_3601.
  (R)-Lipoate <=> Lipoyl-AMP. ATP + (R)-Lipoate <=> Diphosphate + Lipoyl-AMP (R07770, EC 6.3.1.20). Catalysed by lipoate---protein ligase: Isop_3286.
  4-Fluoromuconolactone <=> 2-Maleylacetate. 4-Fluoromuconolactone + H2O <=> 2-Maleylacetate + Hydrofluoric acid (R08121, EC 3.1.1.45). Catalysed by carboxymethylenebutenolidase: Isop_1166.
  1D-chiro-Inositol <=> 1-Keto-D-chiro-inositol. 1D-chiro-Inositol + NAD+ <=> 1-Keto-D-chiro-inositol + NADH + H+ (R09951, EC 1.1.1.369). Catalysed by myo-inositol 2-dehydrogenase / D-chiro-inositol 1-dehydrogenase: Isop_0595, Isop_1887.
  1-Keto-D-chiro-inositol <=> 2,4,6/3,5-Pentahydroxycyclohexanone (R09952, EC 5.3.99.11). Catalysed by 2-keto-myo-inositol isomerase: Isop_1865.
  (S)-2-Aminobutanoate <=> 2-Oxobutanoate. (S)-2-Aminobutanoate + 2-Oxoglutarate <=> 2-Oxobutanoate + L-Glutamate (R10991, EC 2.6.1.42). Catalysed by branched-chain amino acid aminotransferase: Isop_1176, Isop_2674.
  (S)-2-Aminobutanoate <=> gamma-L-Glutamyl-L-2-aminobutyrate. ATP + L-Glutamate + (S)-2-Aminobutanoate <=> ADP + Orthophosphate + gamma-L-Glutamyl-L-2-aminobutyrate (R10993, EC 6.3.2.2). Catalysed by glutamate---cysteine ligase: Isop_1457.
  gamma-L-Glutamyl-L-2-aminobutyrate <=> Ophthalmate. ATP + gamma-L-Glutamyl-L-2-aminobutyrate + Glycine <=> ADP + Orthophosphate + Ophthalmate (R10994, EC 6.3.2.3). Catalysed by glutathione synthase: Isop_1460.
  (R)-Lipoate <=> Enzyme N6-(lipoyl)lysine. ATP + (R)-Lipoate + [Lipoyl-carrier protein]-L-lysine <=> Protein N6-(lipoyl)lysine + AMP + Diphosphate (R11143, EC 6.3.1.20). Catalysed by lipoate---protein ligase: Isop_3286.
  H. pylori KDO2-lipid IVA <=> Stearoyl-KDO2-lipid IVA. Octadecanoyl-[acyl-carrier protein] + H. pylori KDO2-lipid IVA <=> Stearoyl-KDO2-lipid IVA + Acyl-carrier protein (R12193, EC 2.3.1.-). Catalysed by Kdo2-lipid IVA lauroyltransferase/acyltransferase: Isop_1337.
  Acyl-[acyl-carrier protein] <=> Acyl phosphate. Acyl-[acyl-carrier protein] + Orthophosphate <=> Acyl phosphate + Acyl-carrier protein (R12240, EC 2.3.1.274). Catalysed by phosphate acyltransferase: Isop_0449.
  (R)-Lipoate <=> Lipoylprotein. ATP + (R)-Lipoate + Glycine cleavage system H <=> Lipoylprotein + AMP + Diphosphate (R12433, EC 6.3.1.20). Catalysed by lipoate---protein ligase: Isop_3286.
  Dihydrolipoate <=> Dihydrolipoyl-AMP. ATP + Dihydrolipoate <=> Dihydrolipoyl-AMP + Diphosphate (R12434). Catalysed by lipoate---protein ligase: Isop_3286.
  Acyl-[acyl-carrier protein] + Malonyl-[acyl-carrier protein] <=> 3-Oxoacyl-[acyl-carrier protein] + CO2 + Acyl-carrier protein (R02768, EC 2.3.1.179). Catalysed by 3-oxoacyl-[acyl-carrier-protein] synthase II: Isop_0329, Isop_0517, Isop_0518, Isop_0947, Isop_1126, Isop_1237, Isop_1238.

## Other genes on the map
  Isop_0396: Cytochrome-c oxidase [K00404; EC 7.1.1.9]
  Isop_0561: Cytochrome-c oxidase [K00404; EC 7.1.1.9]
  Isop_0865: hypothetical protein [K00404; EC 7.1.1.9]
  Isop_0397: cytochrome C oxidase mono-heme subunit/FixO [K00405]
  Isop_0562: cytochrome C oxidase mono-heme subunit/FixO [K00405]
  Isop_0777: cytochrome C oxidase mono-heme subunit/FixO [K00405]
  Isop_1950: Cytochrome b/b6 domain protein [K00412]
  Isop_3278: Delta-9 acyl-phospholipid desaturase [K00507; EC 1.14.19.1]
  Isop_0557: ATP synthase F0, A subunit [K02108]
  Isop_0555: ATP synthase F0, B subunit [K02109]
  Isop_0556: H+transporting two-sector ATPase C subunit [K02110]
  Isop_0553: ATP synthase F1 subcomplex alpha subunit [K02111; EC 7.1.2.2, 7.2.2.1]
  Isop_0551: ATP synthase F1 subcomplex beta subunit [K02112; EC 7.1.2.2, 7.2.2.1]
  Isop_0554: ATP synthase F1, delta subunit [K02113]
  Isop_0550: ATP synthase F1, epsilon subunit [K02114]
  Isop_0552: ATP synthase F1 subcomplex gamma subunit [K02115]
  Isop_0869: cytochrome c oxidase subunit I [K02274; EC 7.1.1.9]
  Isop_0868: cytochrome c oxidase, subunit II [K02275; EC 7.1.1.9]
  Isop_0872: Cytochrome-c oxidase [K02276; EC 7.1.1.9]
  Isop_0492: glucosamine/galactosamine-6-phosphate isomerase [K02564; EC 3.5.99.6]
  Isop_1420: glucosamine/galactosamine-6-phosphate isomerase [K02564; EC 3.5.99.6]
  Isop_R0025: glucosamine/galactosamine-6-phosphate isomerase [K02564; EC 3.5.99.6]
  Isop_1528: oxidoreductase FAD/NAD(P)-binding domain protein [K02641; EC 1.18.1.2]
  Isop_3060: lipopolysaccharide heptosyltransferase I [K02841; EC 2.4.99.23]
  Isop_1281: lipopolysaccharide heptosyltransferase II [K02843; EC 2.4.99.24]
  Isop_0825: glycosyl transferase group 1 [K02844; EC 2.4.1.-]
  Isop_1951: Rieske (2Fe-2S) iron-sulfur domain protein [K03886; EC 7.1.1.8]
  Isop_0185: peptidase S11 D-alanyl-D-alanine carboxypeptidase 1 [K07258; EC 3.4.16.4]
  Isop_2558: peptidase C45 acyl-coenzyme A:6-aminopenicillanic acid acyl-transferase [K19200]
  Isop_1191: ASPIC/UnbV domain protein [K21162]
  Isop_1967: ASPIC/UnbV domain protein [K21162]
  Isop_2777: ASPIC/UnbV domain protein [K21162]
  Isop_3064: ASPIC/UnbV domain protein [K21162]
  Isop_1423: ornithine cyclodeaminase [K28013; EC 4.3.1.12]

Name of this pathway: Metabolic pathways - Isosphaera pallida
KEGG pathway ipa01100

## Modules complete in this genome
  Lysine biosynthesis, DAP aminotransferase pathway, aspartate => lysine (M00527)
  Valine/isoleucine biosynthesis, pyruvate => valine / 2-oxobutanoate => isoleucine (M00019)
  Cysteine biosynthesis, serine => cysteine (M00021)
  Shikimate pathway, phosphoenolpyruvate + erythrose-4P => chorismate (M00022)
  Tryptophan biosynthesis, chorismate => tryptophan (M00023)
  Ornithine biosynthesis, glutamate => ornithine (M00028)
  De novo purine biosynthesis, PRPP + glutamine => IMP (M00048)
  Adenine ribonucleotide biosynthesis, IMP => ADP,ATP (M00049)
  Guanine ribonucleotide biosynthesis, IMP => GDP,GTP (M00050)
  Pyrimidine ribonucleotide biosynthesis, UMP => UDP/UTP,CDP/CTP (M00052)
  CMP-KDO biosynthesis, ribulose-5P => CMP-KDO (M00063)
  C1-unit interconversion, prokaryotes (M00140)
  NADH:quinone oxidoreductase, prokaryotes (M00144)
  Citrate cycle, first carbon oxidation, oxaloacetate => 2-oxoglutarate (M00010)
  Citrate cycle, second carbon oxidation, 2-oxoglutarate => oxaloacetate (M00011)
  Glycolysis, core module involving three-carbon compounds (M00002)
  Pentose phosphate pathway (Pentose phosphate cycle) (M00004)
  PRPP biosynthesis, ribose-5P => PRPP (M00005)
  Pentose phosphate pathway, oxidative phase, glucose-6P => ribulose-5P (M00006)
  NAD biosynthesis, aspartate => quinolinate => NAD (M00115)
  Glutathione biosynthesis, glutamate => glutathione (M00118)
  Pentose phosphate pathway, non-oxidative phase, fructose-6P => ribose-5P (M00007)
  Citrate cycle (TCA cycle, Krebs cycle) (M00009)
  Proline biosynthesis, glutamate => proline (M00015)
  Coenzyme A biosynthesis, pantothenate => CoA (M00120)
  Biotin biosynthesis, pimeloyl-ACP/CoA => biotin (M00123)
  Lycopene biosynthesis, geranylgeranyl-PP => lycopene (M00097)
  Cytochrome c oxidase, prokaryotes (M00155)
  Glycine cleavage system (M00621)
  Galactose degradation, Leloir pathway, galactose => alpha-D-glucose-1P (M00632)
  UDP-Gal biosynthesis, Gal => UDP-Gal (M00554)
  Trehalose biosynthesis, D-glucose-1P => trehalose (M00565)
  Isoleucine biosynthesis, threonine => 2-oxobutanoate => isoleucine (M00570)
  F-type ATPase, prokaryotes and chloroplasts (M00157)
  Phosphate acetyltransferase-acetate kinase pathway, acetyl-CoA => acetate (M00579)
  Leucine biosynthesis, 2-oxoisovalerate => 2-oxoisocaproate (M00432)
  Fatty acid biosynthesis, initiation (M00082)
  Fatty acid biosynthesis, elongation (M00083)
  Pyruvate oxidation, pyruvate => acetyl-CoA (M00307)
  Arginine biosynthesis, ornithine => arginine (M00844)
  Siroheme biosynthesis, glutamyl-tRNA => siroheme (M00846)
  dTDP-L-Rha biosynthesis, Glc-1P => dTDP-L-Rha (M00793)
  Glycogen biosynthesis, glucose-1P => glycogen/starch (M00854)
  Lipoic acid biosynthesis, plants and bacteria, octanoyl-ACP => dihydrolipoyl-E2/H (M00881)
  Proline degradation, proline => glutamate (M00970)
  Heme biosynthesis, bacteria, glutamyl-tRNA => coproporphyrin III => heme (M00926)
  GDP-L-Fuc biosynthesis, GDP-Man => GDP-L-Fuc (M01016)
  PreQ1 biosynthesis, GTP => 7-Aminomethyl-7-deazaguanine (M00988)
  UDP-GlcA/GalA biosynthesis, UDP-Glc => UDP-GlcA => UDP-GalA (M00999)
  Ornithine-ammonia cycle (M00978)
  UDP-ManNAcA biosynthesis, UDP-GlcNAc => UDP-ManNAcA (M01014)
  Methylcitrate cycle (M00982)
  GDP-Man biosynthesis, Fru-6P => GDP-Man (M01000)
  GDP-D-Rha biosynthesis, GDP-Man => GDP-D-Rha (M01018)
